KBase model GCF_000196015.1, a genome-scale metabolic model of Cupriavidus metallidurans CH34: subsystems with one or two reactions
The model file names no subsystems; reactions are grouped by the subsystem or pathway that their identifiers have in BiGG, VMH, KEGG or MetaCyc, so a group may be only a fragment of its pathway.

1. Isochorismate pyruvate-hydrolase, EC 3.3.2.1
   H2O + Isochorismate -> Pyruvate + 2,3-Dihydroxy-2,3-dihydrobenzoate  (cytosol)
   Genes: RMET_RS28905 and RMET_RS11170
Subsystem: Biosynthesis of siderophore group nonribosomal peptides

1. Sulfate adenyltransferase
   H2O + ATP + GTP + Sulfate <-> Phosphate + PPi + GDP + H+ + APS  (cytosol)
   Genes: RMET_RS14110 and RMET_RS14115
2. O3-acetyl-L-serine:thiosulfate 2-amino-2-carboxyethyltransferase (reducing, L-cysteine-forming), EC 2.5.1.47, 2.5.1.49
   H2S2O3 + O-Acetyl-L-serine + trdrd -> Acetate + H+ + Sulfite + L-Cysteine + trdox  (cytosol)
   Genes: RMET_RS05620 and RMET_RS19800
Subsystem: Cysteine Metabolism

1. sn-glycerol 3-phosphate:ubiquinone-8 oxidoreductase, EC 1.1.5.3, 1.1.99.5
   Glycerol-3-phosphate + Ubiquinone-8 -> Glycerone-phosphate + Ubiquinol-8  (cytosol)
   Genes: RMET_RS11240
2. anaerobic glycerol-3-phosphate dehydrogenase, EC 1.1.5.3, 1.1.99.5
   Glycerol-3-phosphate + 2-Demethylmenaquinone 8 -> Glycerone-phosphate + 2-Demethylmenaquinol 8  (cytosol)
   Genes: RMET_RS11240
Subsystem: glycerol-3-phosphate to cytochrome bo oxidase electron transfer

1. D-arabinose-5-phosphate aldose-ketose-isomerase, EC 5.3.1.13
   D-Arabinose5-phosphate <-> D-Ribulose5-phosphate  (cytosol)
   Genes: RMET_RS01560 and RMET_RS29260
Subsystem: superpathway of (Kdo)2-lipid A biosynthesis

1. diphosphate phosphohydrolase, EC 3.6.1.1
   H2O + PPi -> 2 Phosphate + H+  (cytosol)
   Genes: RMET_RS03420
Subsystem: (aminomethyl)phosphonate degradation

1. heptosyltransferase I (LPS core synthesis), EC 2.4.-.-
   3 H+ + kdo2-lipid a + ADP-L-glycero-D-manno-heptose <-> ADP + heptosyl-kdo2-lipidA  (cytosol)
   Genes: RMET_RS13635 and RMET_RS11165
2. heptosyltransferase II (LPS core synthesis), EC 2.-.-.-
   ADP-L-glycero-D-manno-heptose + heptosyl-kdo2-lipidA <-> ADP + heptosyl-heptosyl-kdo2-lipidA  (cytosol)
   Genes: RMET_RS02485
Subsystem: Lipid A-core biosynthesis (E. coli K-12)

1. H2Ot5
   H2O [cytosol] -> H2O [extracellular space]
2. L-lysine transport out via proton antiport reversible
   L-Lysine [cytosol] + H+ [extracellular space] <-> L-Lysine [extracellular space] + H+ [cytosol]
   Genes: RMET_RS12315 and RMET_RS20010 and RMET_RS12585 and RMET_RS15500
Subsystem: Transport, Vacuolar

1. 1D-myo-Inositol 1-phosphate phosphohydrolase, EC 3.1.3.25
   H2O + Inositol 1-phosphate -> Phosphate + L-Inositol  (cytosol)
   Genes: RMET_RS05420
2. 1D-myo-Inositol 4-phosphate phosphohydrolase, EC 3.1.3.25
   H2O + Inositol 4-phosphate -> Phosphate + L-Inositol  (cytosol)
   Genes: RMET_RS05420
Subsystem: Inositol phosphate metabolism

1. dihydroorotic acid (menaquinone-8), EC 1.3.3.1
   S-Dihydroorotate + Menaquinone 8 -> Orotate + Menaquinol 8  (cytosol)
   Genes: RMET_RS06120
Subsystem: Purine and Pyrimidine Biosynthesis

1. D-Fructose-1,6-bisphosphate 1-phosphohydrolase, EC 3.1.3.11
   H2O + D-fructose-1,6-bisphosphate -> Phosphate + D-fructose-6-phosphate  (cytosol)
   Genes: RMET_RS04410 and RMET_RS07600 and RMET_RS07585
2. D-fructose-1,6-bisphosphate D-glyceraldehyde-3-phosphate-lyase (glycerone-phosphate-forming), EC 4.1.2.13
   D-fructose-1,6-bisphosphate <-> Glycerone-phosphate + Glyceraldehyde3-phosphate  (cytosol)
   Genes: RMET_RS07520 and RMET_RS02545 and RMET_RS07635
Subsystem: Methane metabolism

1. rxn04713, EC 2.8.3.-
   Succinyl-CoA + Naphthyl-2-methyl-succinic acid <-> Succinate + Naphthyl-2-methyl-succinyl-CoA  (cytosol)
   Genes: RMET_RS12990
Subsystem: Naphthalene degradation

1. (5-Glutamyl)-peptide:amino-acid 5-glutamyltransferase, EC 2.3.2.2
   L-Glutamate + L-3-Cyanoalanine <-> H2O + gamma-Glutamyl-beta-cyanoalanine  (cytosol)
   Genes: RMET_RS04880 and RMET_RS20930 and RMET_RS04120 and RMET_RS09810
Subsystem: Cyanoamino acid metabolism

1. FMNH2:NAD+ oxidoreductase, EC 1.5.1.-, 1.5.1.29, 1.5.1.39
   NADH + FMN + 2 H+ -> NAD + FMNH2  (cytosol)
   Genes: RMET_RS24595 and RMET_RS25995
Subsystem: Butirosin and neomycin biosynthesis

1. 2,5-Dihydro-5-oxofuran-2-acetate lyase (decyclizing), EC 5.5.1.1
   Muconolactone <-> H+ + cis,cis-Muconate  (cytosol)
   Genes: RMET_RS25030
2. 5-oxo-2,5-dihydrofuran-2-acetate delta3-delat2-isomerase, EC 5.3.3.4
   Muconolactone <-> 3-oxoadipate-enol-lactone  (cytosol)
   Genes: RMET_RS24050 and RMET_RS25025
Subsystem: catechol degradation to beta-ketoadipate

1. trans-hexaprenyltranstransferase, EC 2.5.1.-, 2.5.1.30
   Isopentenyldiphosphate + all-trans-Hexaprenyl diphosphate -> PPi + H+ + all-trans-Heptaprenyl diphosphate  (cytosol)
   Genes: RMET_RS15555
Subsystem: Teichoic acid biosynthesis

1. acyl-CoA:sn-glycerol-3-phosphate 1-O-acyltransferase, EC 2.3.1.15
   Glycerol-3-phosphate + strcoa -> CoA + 1-octadecanoyl-sn-glycerol 3-phosphate  (cytosol)
   Genes: RMET_RS02615 and RMET_RS12195
Subsystem: superpathway of phospholipid biosynthesis I (bacteria)

1. Undecaprenyl-diphospho-N-acetylmuramoyl-(N-acetylglucosamine)-, EC 6.3.1.2
   ATP + NH3 + Undecaprenyl-diphospho-N-acetylmuramoyl-(N-acetylglucosamine)-L-alanyl-D-glutamyl-L-lysyl-D-alanyl-D-alanine -> ADP + Phosphate + H+ + Undecaprenyl-diphospho-N-acetylmuramoyl-(N-acetylglucosamine)-L-alanyl-D-glutaminyl-L-lysyl-D-alanyl-D-alanine  (cytosol)
   Genes: RMET_RS10315
Subsystem: Peptidoglycan Metabolism

1. Acylamide aminohydrolase, EC 3.5.1.4
   H2O + Benzamide -> NH3 + Benzoate  (cytosol)
   Genes: RMET_RS22855
2. 4-Nitrophenyl phosphate phosphohydrolase, EC 3.1.3.1, 3.1.3.2, 3.1.3.41
   H2O + 4-Nitrophenyl phosphate -> Phosphate + PNP  (cytosol)
   Genes: RMET_RS21120 and RMET_RS19835 and RMET_RS21125
Subsystem: Aminobenzoate degradation

1. cellobiose glucohydrolase, EC 3.2.1.21
   H2O + CELB -> 2 beta-D-Glucose  (cytosol)
   Genes: RMET_RS20685
2. Trehalose-6-phosphate phosphohydrolase, EC 3.1.3.12
   H2O + Trehalose 6-phosphate -> Phosphate + TRHL  (cytosol)
   Genes: RMET_RS01800
Subsystem: Starch and sucrose metabolism

1. UTP:alpha-D-glucose-1-phosphate uridylyltransferase, EC 2.7.7.9
   UTP + Glucose-1-phosphate <-> PPi + UDP-glucose  (cytosol)
   Genes: RMET_RS13225
2. 2,5-dioxopentanoate:NADP+ 5-oxidoreductase, EC 1.2.1.26, 1.2.1.3
   H2O + NADP + 2,5-Dioxopentanoate -> NADPH + 2-Oxoglutarate + 2 H+  (cytosol)
   Genes: RMET_RS26100
Subsystem: Pentose and glucuronate interconversions

1. ATP:lipoate adenylyltransferase, EC 2.7.7.63
   ATP + Lipoate <-> PPi + Lipoyl-AMP  (cytosol)
   Genes: RMET_RS18755
Subsystem: Lipoic acid metabolism

1. Superoxide:superoxide oxidoreductase, EC 1.15.1.1
   2 H+ + 2 O2- -> O2 + H2O2  (cytosol)
   Genes: (RMET_RS31110 and RMET_RS02725) or RMET_RS31110 or RMET_RS13835
Subsystem: superoxide radicals degradation

1. GTP 7,8-8,9-dihydrolase, EC 3.5.4.16
   H2O + GTP -> Formate + H+ + 7,8-Dihydroneopterin 3'-triphosphate  (cytosol)
   Genes: RMET_RS20660 or (RMET_RS05530 and RMET_RS13140)
2. 1,4-dihydroxy-2-naphthoate octaprenyltransferase, EC 2.5.1.74
   1-4-Dihydroxy-2-naphthoate + Farnesylfarnesylgeraniol -> CO2 + PPi + 2-Demethylmenaquinol 8  (cytosol)
Subsystem: superpathway of chorismate metabolism

1. FAD-dependent malate dehydrogenase, EC 1.1.5.4, 1.1.99.16
   L-Malate + Ubiquinone-8 -> Oxaloacetate + Ubiquinol-8  (cytosol)
   Genes: RMET_RS22375
Subsystem: TCA cycle VII (acetate-producers)

1. UDPglucose 4-epimerase, EC 5.1.3.2
   UDP-glucose <-> UDP-galactose  (cytosol)
   Genes: RMET_RS19105 and RMET_RS19960
Subsystem: Galactose metabolism

1. NADH dehydrogenase (ubiquinone-8 & 3.5 protons), EC 1.6.5.3
   NADH [cytosol] + 4.5 H+ [cytosol] + Ubiquinone-8 [cytosol] <-> NAD [cytosol] + 3.5 H+ [extracellular space] + Ubiquinol-8 [cytosol]
   Genes: RMET_RS22185 or (RMET_RS04725 and RMET_RS04700 and RMET_RS04685 and RMET_RS04675 and RMET_RS04710 and RMET_RS04715 and RMET_RS04730 and RMET_RS04665 and RMET_RS04680 and RMET_RS04670 and RMET_RS04695 and RMET_RS04705 and RMET_RS04690 and RMET_RS04720)
Subsystem: Oxidoreduction of electron transfer metabolites

1. Farnesyl diphosphate:Isopentenyl diphosphate farnesyl cistransferase, EC 2.5.1.-
   Isopentenyldiphosphate + Farnesyldiphosphate -> PPi + H+ + trans,trans,cis-Geranylgeranyl diphosphate  (cytosol)
   Genes: RMET_RS07250
Subsystem: rubber biosynthesis

1. D-Amino acid dehydrogenase, EC 1.4.99.1
   H2O + FAD + H+ + D-Alanine <-> NH3 + Pyruvate + FADH2  (cytosol)
   Genes: RMET_RS22885 and RMET_RS09400 and RMET_RS03720 and RMET_RS03525 and RMET_RS28505
Subsystem: Alanine and Aspartate Metabolism

1. acyl-CoA dehydrogenase (hexadecanoyl-CoA)
   NADH + H+ + (2E)-Hexadecenoyl-CoA -> NAD + Palmitoyl-CoA  (cytosol)
   Genes: RMET_RS18270
Subsystem: Lipids

1. S-(hydroxymethyl)glutathione:NADP+ oxidoreductase, EC 1.1.1.284
   NADP + S-(Hydroxymethyl)glutathione <-> NADPH + H+ + S-Formylglutathione  (cytosol)
   Genes: RMET_RS06595
Subsystem: formaldehyde oxidation II (glutathione-dependent)

1. F(1)-ATPase, EC 3.6.3.14, 7.1.2.2
   ADP [cytosol] + Phosphate [cytosol] + 4 H+ [extracellular space] <-> H2O [cytosol] + ATP [cytosol] + 3 H+ [cytosol]
   Genes: RMET_RS17560 and RMET_RS17565 and RMET_RS17570 and RMET_RS17595 and RMET_RS17575 and RMET_RS17555
Subsystem: ATP biosynthesis

1. S-adenosyl-L-methionine:uroporphyrinogen-III C-methyltransferase, EC 2.1.1.107
   S-Adenosyl-L-methionine + UroporphyrinogenIII <-> S-Adenosyl-homocysteine + H+ + Precorrin 1  (cytosol)
   Genes: RMET_RS14105
2. S-adenosyl-L-methionine:precorrin-1 C-methyltransferase, EC 2.1.1.107
   S-Adenosyl-L-methionine + Precorrin 1 <-> S-Adenosyl-homocysteine + Precorrin 2  (cytosol)
   Genes: RMET_RS14105
Subsystem: adenosylcobalamin biosynthesis II (aerobic)

1. dihydronicotinamide adenine dinucleotide-coenzyme Q reductase, EC 1.6.5.2, 1.6.5.3, 1.6.5.9
   NADH + H+ + Ubiquinone-8 -> NAD + Ubiquinol-8  (cytosol)
   Genes: RMET_RS22230 and RMET_RS13185
2. fumarate reductase complex (i.e. FRD, involved in anaerobic respiration, repressed in aerobic respiration), EC 1.3.5.1, 1.3.99.1
   Succinate + Ubiquinone-8 <-> Fumarate + Ubiquinol-8  (cytosol)
   Genes: (RMET_RS22350 and RMET_RS12465) or (RMET_RS12475 and RMET_RS12470) or (RMET_RS12460 and RMET_RS22350 and RMET_RS12465)
Subsystem: aerobic respiration I (cytochrome c)

1. geranylgeranyl-diphosphate:isopentenyl-diphosphate transtransferase, EC 2.5.1.81
   Isopentenyldiphosphate + Geranylgeranyl diphosphate -> PPi + H+ + pendp  (cytosol)
   Genes: RMET_RS15555
Subsystem: ophiobolin F biosynthesis

1. PPTT, EC 2.5.1.-, 2.5.1.33
   Isopentenyldiphosphate + pendp -> PPi + H+ + all-trans-Hexaprenyl diphosphate  (cytosol)
   Genes: RMET_RS15555
Subsystem: Quinone Biosynthesis

1. ATP:selenide, water phosphotransferase, EC 2.7.9.3
   H2O + ATP + Selenide <-> Phosphate + AMP + 2 H+ + Selenophosphate  (cytosol)
   Genes: RMET_RS20000
Subsystem: Selenocompound metabolism

1. trans-2-hexenoyl-CoA  reductase (NAD+), EC 1.3.1.44
   NADH + H+ + (2E)-Hexenoyl-CoA -> NAD + Hexanoyl-CoA  (cytosol)
   Genes: RMET_RS18270
Subsystem: pyruvate fermentation to hexanol (engineered)

1. (2-Aminoethyl)phosphonate:pyruvate aminotransferase, EC 2.6.1.37
   Pyruvate + Ciliatine <-> L-Alanine + Phosphonoacetaldehyde  (cytosol)
   Genes: RMET_RS09060
Subsystem: Phosphonate and phosphinate metabolism

1. pyruvic (cytochrome b1) dehydrogenase, EC 1.2.2.2, 1.2.5.1
   H2O + Pyruvate + Ubiquinone-8 -> CO2 + Acetate + Ubiquinol-8  (cytosol)
   Genes: RMET_RS09515
Subsystem: pyruvate to cytochrome bo oxidase electron transfer

1. acyl-coenzyme A ligase, EC 6.2.1.3
   ATP + CoA + ocdca -> PPi + AMP + H+ + strcoa  (cytosol)
   Genes: RMET_RS19690 and RMET_RS26415 and RMET_RS19640 and RMET_RS27810 and RMET_RS03085 and RMET_RS16120 and RMET_RS12660 and RMET_RS21035 and RMET_RS27520 and RMET_RS26295 and RMET_RS24395 and RMET_RS25390 and RMET_RS28245 and RMET_RS26325 and RMET_RS28145 and RMET_RS18220 and RMET_RS01090 and RMET_RS25745 and RMET_RS13245 and RMET_RS19710 and RMET_RS23190 and RMET_RS19795 and RMET_RS08735 and RMET_RS15765 and RMET_RS14025 and RMET_RS22950
2. acyl-coenzyme A ligase, EC 6.2.1.3
   ATP + CoA + Myristic acid -> PPi + AMP + H+ + Myristoyl-CoA  (cytosol)
   Genes: RMET_RS19690 and RMET_RS26415 and RMET_RS19640 and RMET_RS27810 and RMET_RS03085 and RMET_RS16120 and RMET_RS12660 and RMET_RS21035 and RMET_RS27520 and RMET_RS24395 and RMET_RS26295 and RMET_RS25390 and RMET_RS28245 and RMET_RS26325 and RMET_RS28145 and RMET_RS18220 and RMET_RS01090 and RMET_RS25745 and RMET_RS13245 and RMET_RS19710 and RMET_RS23190 and RMET_RS19795 and RMET_RS08735 and RMET_RS15765 and RMET_RS14025 and RMET_RS22950
Subsystem: long-chain fatty acid activation

1. isobutyryl-CoA dehydrogenase, EC 1.3.8.-
   FADH2 + Methacrylyl-CoA -> FAD + H+ + Isobutyryl-CoA  (cytosol)
   Genes: RMET_RS17140 and RMET_RS27805 and RMET_RS19715
Subsystem: L-valine degradation I

1. 3-Hydroxy-2-methylpropanoate:NAD+ oxidoreductase, EC 1.1.1.31
   NAD + 3-Hydroxyisobutyrate <-> NADH + H+ + 3-Oxo-2-methylpropanoate  (cytosol)
   Genes: RMET_RS27785 and RMET_RS27820 and RMET_RS01955 and RMET_RS28160 and RMET_RS23595 and RMET_RS02685 and RMET_RS04900 and RMET_RS09285 and RMET_RS26170
Subsystem: Valine, leucine, and isoleucine metabolism

1. Succinate:(acceptor) oxidoreductase, EC 1.3.99.1
   Fumarate + FADH2 -> FAD + Succinate + H+  (cytosol)
   Genes: RMET_RS12475 or RMET_RS12470 or (RMET_RS12460 and RMET_RS22350 and RMET_RS12465)
Subsystem: Carbon fixation pathways in prokaryotes

1. 2-Oxoglutarate dehydrogenase complex, EC 1.2.1.M9, 1.2.4.2, 1.8.1.4
   NAD + CoA + 2-Oxoglutarate <-> NADH + CO2 + Succinyl-CoA  (cytosol)
   Genes: RMET_RS10255 or (RMET_RS10245 and RMET_RS21785) or RMET_RS10250
Subsystem: superpathway of cytosolic glycolysis (plants), pyruvate dehydrogenase and TCA cycle

1. AMID5, EC 3.5.1.4
   H2O + Acrylamide -> NH3 + Acrylate  (cytosol)
   Genes: RMET_RS22855
Subsystem: Styrene degradation

1. (R,R)-tartrate carboxy-lyase (D-glycerate-forming), EC 4.1.1.73
   H+ + Tartrate -> CO2 + Glycerate  (cytosol)
   Genes: RMET_RS02045
Subsystem: Carbohydrates and related molecules

1. UDPglucose:D-glucose-6-phosphate 1-alpha-D-glucosyltransferase, EC 2.4.1.15
   UDP-glucose + D-glucose-6-phosphate <-> UDP + Trehalose 6-phosphate  (cytosol)
   Genes: RMET_RS01810
Subsystem: trehalose biosynthesis I

1. adenylate kinase (Inorganic triphosphate)
   AMP + Triphosphate <-> ADP + PPi  (cytosol)
   Genes: RMET_RS02690
Subsystem: Nucleotide Metabolism

1. arsenite transporter via uniport
   Arsenite [cytosol] <-> Arsenite [extracellular space]
   Genes: RMET_RS20665
Subsystem: arsenic detoxification (mammals)

1. (S)-dihydroorotate:quinone oxidoreductase, EC 1.3.3.1, 1.3.5.2
   S-Dihydroorotate + Ubiquinone-8 -> Orotate + Ubiquinol-8  (cytosol)
   Genes: RMET_RS06120
Subsystem: superpathway of histidine, purine, and pyrimidine biosynthesis

1. Potassium uptake, EC 1.A.1.-.-
   K+ [extracellular space] <-> K+ [cytosol]
   Genes: RMET_RS14420 and RMET_RS20235 and RMET_RS20845
Subsystem: Transport, Outer Membrane Porin

1. S-adenosyl-L-methionine:(E)-prop-1-ene-1,2,3-tricarboxylate 2'-O-methyltransferase, EC 2.1.1.144
   S-Adenosyl-L-methionine + trans-Aconitate <-> S-Adenosyl-homocysteine + (E)-3-(Methoxycarbonyl)pent-2-enedioate  (cytosol)
   Genes: RMET_RS18145
Subsystem: Alternate Carbon

1. glycinamide ribonucleotide transformylase, EC 2.1.2.-
   ATP + Formate + GAR -> ADP + Phosphate + H+ + N-Formyl-GAR  (cytosol)
   Genes: RMET_RS09110
Subsystem: superpathway of purine nucleotides de novo biosynthesis II

1. D-glucose-6-phosphate:NADP+ 1-oxidoreductase, EC 1.1.1.363, 1.1.1.49
   NADP + D-glucose-6-phosphate <-> NADPH + H+ + 6-phospho-D-glucono-1-5-lactone  (cytosol)
   Genes: RMET_RS29575
Subsystem: pentose phosphate pathway (oxidative branch) I

1. Propanoate:CoA ligase (AMP-forming), EC 6.2.1.1, 6.2.1.17
   ATP + CoA + Propionate <-> PPi + AMP + H+ + Propionyl-CoA  (cytosol)
   Genes: RMET_RS11060
Subsystem: beta-alanine biosynthesis II

1. fatty-acid--CoA ligase (octadecenoate)
   ATP + CoA + octadecenoate -> PPi + AMP + Octadecenoyl-CoA  (cytosol)
   Genes: RMET_RS19690 and RMET_RS26415 and RMET_RS19640 and RMET_RS27810 and RMET_RS03085 and RMET_RS16120 and RMET_RS12660 and RMET_RS21035 and RMET_RS27520 and RMET_RS24395 and RMET_RS26295 and RMET_RS25390 and RMET_RS28245 and RMET_RS26325 and RMET_RS28145 and RMET_RS18220 and RMET_RS01090 and RMET_RS25745 and RMET_RS13245 and RMET_RS19710 and RMET_RS23190 and RMET_RS19795 and RMET_RS08735 and RMET_RS15765 and RMET_RS14025 and RMET_RS22950
Subsystem: Fatty acid activation

1. L-Aspartate-4-semialdehyde hydro-lyase (adding pyruvate and cyclizing), EC 4.2.1.52
   Pyruvate + L-Aspartate4-semialdehyde -> 2 H2O + H+ + Dihydrodipicolinate  (cytosol)
Subsystem: L-lysine biosynthesis I

1. Fatty acid biosynthesis (n-C18:0)
   16 NADPH + 15 H+ + Acetoacetyl-ACP + 7 Malonyl-acyl-carrierprotein- -> 8 H2O + 16 NADP + 7 CO2 + 7 ACP + Octadecanoyl-ACP  (cytosol)
Subsystem: Fatty acid synthesis

1. diaminopimelate dehydrogenase
   NADPH + NH3 + 2 H+ + tetrahydrodipicolinate -> NADP + meso-2,6-Diaminopimelate  (cytosol)
Subsystem: Threonine and Lysine Metabolism